AGORA2 Lactobacillus buchneri NRRL B 30929: Transport, extracellular (part 1 of 3)
Organism: Lactobacillus buchneri NRRL B 30929
468 reactions and 141 genes.
Reactions are grouped by the subsystem they have in other AGORA2 strains.

- (S)-propane-1,2-diol [extracellular] <=> (S)-propane-1,2-diol [cytoplasm]. S-Propane-1,2-diol facilitated transport, no gene assigned.
- Propane-1,3-diol [extracellular] <=> Propane-1,3-diol [cytoplasm]. 1,3-propanediol transporter via diffusion, no gene assigned.
- 1-hydroxy S-ibuprofen-glucuronide [extracellular] => 1-hydroxy S-ibuprofen-glucuronide [cytoplasm]. Transport of D-Glucuronate (in),1-hydroxy S-ibuprofen-glucuronide, encoded by 511437.3.1940_58.peg or 511437.3.272_58.peg.
- 1-hydroxy S-ibuprofen [cytoplasm] => 1-hydroxy S-ibuprofen [extracellular]. beta-glucuronidase reaction product export,1-hydroxy S-ibuprofen, no gene assigned.
- 1-OH-midazolam-glucuronide [extracellular] => 1-OH-midazolam-glucuronide [cytoplasm]. transport of D-Glucuronate 1-OH-midazolam-glucuronide, encoded by 511437.3.1940_58.peg or 511437.3.272_58.peg.
- 1-OH-midazolam [cytoplasm] => 1-OH-midazolam [extracellular]. beta-glucuronidase reaction product export 1-OH-midazolam, no gene assigned.
- 2-hydroxy-atorvastatin-acyl-glucuronide [extracellular] => 2-hydroxy-atorvastatin-acyl-glucuronide [cytoplasm]. transport of D-Glucuronate 2-hydroxy-atorvastatin-acyl-glucuronide, encoded by 511437.3.1940_58.peg or 511437.3.272_58.peg.
- 2-hydroxy-atorvastatin-acid / ortho-hydroxy-atorvastatin acid [cytoplasm] => 2-hydroxy-atorvastatin-acid / ortho-hydroxy-atorvastatin acid [extracellular]. beta-glucuronidase reaction product export 2-hydroxy-atorvastatin-acid / ortho-hydroxy-atorvastatin acid, no gene assigned.
- 2-hydroxy-atorvastatin-lactone-glucuronide [extracellular] => 2-hydroxy-atorvastatin-lactone-glucuronide [cytoplasm]. transport of D-Glucuronate 2-hydroxy-atorvastatin-lactone-glucuronide, encoded by 511437.3.1940_58.peg or 511437.3.272_58.peg.
- 2-hydroxy-atorvastatin-lactone / ortho-hydroxy-atorvastatin lactone [cytoplasm] => 2-hydroxy-atorvastatin-lactone / ortho-hydroxy-atorvastatin lactone [extracellular]. beta-glucuronidase reaction product export 2-hydroxy-atorvastatin-lactone / ortho-hydroxy-atorvastatin lactone, no gene assigned.
- 2-hydroxy S-ibuprofen-glucuronide [extracellular] => 2-hydroxy S-ibuprofen-glucuronide [cytoplasm]. Transport of D-Glucuronate (in),2-hydroxy S-ibuprofen-glucuronide, encoded by 511437.3.1940_58.peg or 511437.3.272_58.peg.
- 2-hydroxy-S-ibuprofen [cytoplasm] => 2-hydroxy-S-ibuprofen [extracellular]. beta-glucuronidase reaction product export,2-hydroxy-S-ibuprofen, no gene assigned.
- 2-Hydroxy Carbamazepine Glucuronide [extracellular] => 2-Hydroxy Carbamazepine Glucuronide [cytoplasm]. transport of D-Glucuronate 2-Hydroxy Carbamazepine Glucuronide, encoded by 511437.3.1940_58.peg or 511437.3.272_58.peg.
- 2-Hydroxycarbamazepine [cytoplasm] => 2-Hydroxycarbamazepine [extracellular]. beta-glucuronidase reaction product export 2-Hydroxycarbamazepine, no gene assigned.
- 2-Hydroxymetronidazole Glucuronide [extracellular] => 2-Hydroxymetronidazole Glucuronide [cytoplasm]. transport of D-Glucuronate 2-Hydroxymetronidazole Glucuronide, encoded by 511437.3.1940_58.peg or 511437.3.272_58.peg.
- 2-Hydroxymetronidazole [cytoplasm] => 2-Hydroxymetronidazole [extracellular]. beta-glucuronidase reaction product export 2-Hydroxymetronidazole, no gene assigned.
- 3-hydroxy S-ibuprofen-glucuronide [extracellular] => 3-hydroxy S-ibuprofen-glucuronide [cytoplasm]. Transport of D-Glucuronate (in),3-hydroxy S-ibuprofen-glucuronide, encoded by 511437.3.1940_58.peg or 511437.3.272_58.peg.
- 3-hydroxy S-ibuprofen [cytoplasm] => 3-hydroxy S-ibuprofen [extracellular]. beta-glucuronidase reaction product export,3-hydroxy S-ibuprofen, no gene assigned.
- 3-methoxy-acetaminophen [cytoplasm] => 3-methoxy-acetaminophen [extracellular]. beta-glucuronidase reaction product export 3-methoxy-acetaminophen, no gene assigned.
- 3-Hydroxy Carbamazepine Glucuronide [extracellular] => 3-Hydroxy Carbamazepine Glucuronide [cytoplasm]. transport of D-Glucuronate 3-Hydroxy Carbamazepine Glucuronide, encoded by 511437.3.1940_58.peg or 511437.3.272_58.peg.
- 3-Hydroxycarbamazepine [cytoplasm] => 3-Hydroxycarbamazepine [extracellular]. beta-glucuronidase reaction product export 3-Hydroxycarbamazepine, no gene assigned.
- 3-Hydroxydesloratadine Glucuronide [extracellular] => 3-Hydroxydesloratadine Glucuronide [cytoplasm]. transport of D-Glucuronate 3-Hydroxydesloratadine Glucuronide, encoded by 511437.3.1940_58.peg or 511437.3.272_58.peg.
- 3-Hydroxydesloratadine [cytoplasm] => 3-Hydroxydesloratadine [extracellular]. beta-glucuronidase reaction product export 3-Hydroxydesloratadine, no gene assigned.
- 3-Hydroxy N-Desethylamiodarone Glucuronide (3-Hydroxy_MDEA_Glc) (M15) [extracellular] => 3-Hydroxy N-Desethylamiodarone Glucuronide (3-Hydroxy_MDEA_Glc) (M15) [cytoplasm]. transport of D-Glucuronate 3-Hydroxy N-Desethylamiodarone Glucuronide (3-Hydroxy_MDEA_Glc) (M15), encoded by 511437.3.1940_58.peg or 511437.3.272_58.peg.
- 3-Hydroxy N-Desethylamiodarone (3-Hydroxy_MDEA) (M8) [cytoplasm] => 3-Hydroxy N-Desethylamiodarone (3-Hydroxy_MDEA) (M8) [extracellular]. beta-glucuronidase reaction product export 3-Hydroxy N-Desethylamiodarone (3-Hydroxy_MDEA) (M8), no gene assigned.
- 3-Hydroxymorphinan O-Glucuronide [extracellular] => 3-Hydroxymorphinan O-Glucuronide [cytoplasm]. transport of D-Glucuronate 3-Hydroxymorphinan O-Glucuronide, encoded by 511437.3.1940_58.peg or 511437.3.272_58.peg.
- 3-Hydroxymorphinan [cytoplasm] => 3-Hydroxymorphinan [extracellular]. beta-glucuronidase reaction product export 3-Hydroxymorphinan, no gene assigned.
- 4-Dehydroxytempol 1-O-Glucuronide [extracellular] => 4-Dehydroxytempol 1-O-Glucuronide [cytoplasm]. transport of D-Glucuronate 4-Dehydroxytempol 1-O-Glucuronide, encoded by 511437.3.1940_58.peg or 511437.3.272_58.peg.
- 4-Dehydroxytempol [cytoplasm] => 4-Dehydroxytempol [extracellular]. beta-glucuronidase reaction product export 4-Dehydroxytempol, no gene assigned.
- 4-OH-midazolam-glucuronide [extracellular] => 4-OH-midazolam-glucuronide [cytoplasm]. transport of D-Glucuronate 4-OH-midazolam-glucuronide, encoded by 511437.3.1940_58.peg or 511437.3.272_58.peg.
- 4-OH-midazolam [cytoplasm] => 4-OH-midazolam [extracellular]. beta-glucuronidase reaction product export 4-OH-midazolam, no gene assigned.
- 4-Hydroxydiclofenac Glucuronide [extracellular] => 4-Hydroxydiclofenac Glucuronide [cytoplasm]. transport of D-Glucuronate 4-Hydroxydiclofenac Glucuronide, encoded by 511437.3.1940_58.peg or 511437.3.272_58.peg.
- 4-Hydroxydiclofenac [cytoplasm] => 4-Hydroxydiclofenac [extracellular]. beta-glucuronidase reaction product export 4-Hydroxydiclofenac, no gene assigned.
- 4-Hydroxybenzyl Ketoprofen Glucuronide [extracellular] => 4-Hydroxybenzyl Ketoprofen Glucuronide [cytoplasm]. transport of D-Glucuronate 4-Hydroxybenzyl Ketoprofen Glucuronide, encoded by 511437.3.1940_58.peg or 511437.3.272_58.peg.
- 4-Hydroxybenzyl Ketoprofen [cytoplasm] => 4-Hydroxybenzyl Ketoprofen [extracellular]. beta-glucuronidase reaction product export 4-Hydroxybenzyl Ketoprofen, no gene assigned.
- 4-Hydroxy Levamisole Glucuronide [extracellular] => 4-Hydroxy Levamisole Glucuronide [cytoplasm]. transport of D-Glucuronate 4-Hydroxy Levamisole Glucuronide, encoded by 511437.3.1940_58.peg or 511437.3.272_58.peg.
- 4-Hydroxy Levamisole (M1) [cytoplasm] => 4-Hydroxy Levamisole (M1) [extracellular]. beta-glucuronidase reaction product export 4-Hydroxy Levamisole (M1), no gene assigned.
- 4-Hydroxymethamphetamine Glucuronide [extracellular] => 4-Hydroxymethamphetamine Glucuronide [cytoplasm]. transport of D-Glucuronate 4-Hydroxymethamphetamine Glucuronide, encoded by 511437.3.1940_58.peg or 511437.3.272_58.peg.
- 4-Hydroxymethamphetamine [cytoplasm] => 4-Hydroxymethamphetamine [extracellular]. beta-glucuronidase reaction product export 4-Hydroxymethamphetamine, no gene assigned.
- 4-Hydroxypropranolol Glucuronide [extracellular] => 4-Hydroxypropranolol Glucuronide [cytoplasm]. transport of D-Glucuronate 4-Hydroxypropranolol Glucuronide, encoded by 511437.3.1940_58.peg or 511437.3.272_58.peg.
- 4-Hydroxypropanolol [cytoplasm] => 4-Hydroxypropanolol [extracellular]. beta-glucuronidase reaction product export 4-Hydroxypropanolol, no gene assigned.
- 4-Hydroxy Triazolam Glucuronide [extracellular] => 4-Hydroxy Triazolam Glucuronide [cytoplasm]. transport of D-Glucuronate 4-Hydroxy Triazolam Glucuronide, encoded by 511437.3.1940_58.peg or 511437.3.272_58.peg.
- 4-Hydroxytriazolam [cytoplasm] => 4-Hydroxytriazolam [extracellular]. beta-glucuronidase reaction product export 4-Hydroxytriazolam, no gene assigned.
- 4-Hydroxyvoriconazole Glucuronide [extracellular] => 4-Hydroxyvoriconazole Glucuronide [cytoplasm]. transport of D-Glucuronate 4-Hydroxyvoriconazole Glucuronide, encoded by 511437.3.1940_58.peg or 511437.3.272_58.peg.
- 4-Hydroxyvoriconazole [cytoplasm] => 4-Hydroxyvoriconazole [extracellular]. beta-glucuronidase reaction product export 4-Hydroxyvoriconazole, no gene assigned.
- 5-Fluorouracil [extracellular] <=> 5-Fluorouracil [cytoplasm]. 5-Fluorouracil transport via Faciliated Diffusion, no gene assigned.
- 5-hydroxy-fluvastatin-glucuronide [extracellular] => 5-hydroxy-fluvastatin-glucuronide [cytoplasm]. transport of D-Glucuronate 5-hydroxy-fluvastatin-glucuronide, encoded by 511437.3.1940_58.peg or 511437.3.272_58.peg.
- 5-hydroxy-fluvastatin [cytoplasm] => 5-hydroxy-fluvastatin [extracellular]. beta-glucuronidase reaction product export 5-hydroxy-fluvastatin, no gene assigned.
- 5-Hydroxy-Sulfapyridine-O-Glucuronide [extracellular] => 5-Hydroxy-Sulfapyridine-O-Glucuronide [cytoplasm]. transport of D-Glucuronate 5-Hydroxy-Sulfapyridine-O-Glucuronide, encoded by 511437.3.1940_58.peg or 511437.3.272_58.peg.
- 5-Hydroxy-Sulfapyridine [cytoplasm] => 5-Hydroxy-Sulfapyridine [extracellular]. beta-glucuronidase reaction product export 5-Hydroxy-Sulfapyridine, no gene assigned.
- 6-beta-OH-gliclazide-glucuronide [extracellular] => 6-beta-OH-gliclazide-glucuronide [cytoplasm]. transport of D-Glucuronate 6-beta-OH-gliclazide-glucuronide, encoded by 511437.3.1940_58.peg or 511437.3.272_58.peg.
- 6-beta-OH-gliclazide [cytoplasm] => 6-beta-OH-gliclazide [extracellular]. beta-glucuronidase reaction product export 6-beta-OH-gliclazide, no gene assigned.
- 6-hydroxy-fluvastatin-glucuronide [extracellular] => 6-hydroxy-fluvastatin-glucuronide [cytoplasm]. transport of D-Glucuronate 6-hydroxy-fluvastatin-glucuronide, encoded by 511437.3.1940_58.peg or 511437.3.272_58.peg.
- 6-hydroxy-fluvastatin [cytoplasm] => 6-hydroxy-fluvastatin [extracellular]. beta-glucuronidase reaction product export 6-hydroxy-fluvastatin, no gene assigned.
- 7-beta-OH-gliclazide-glucuronide [extracellular] => 7-beta-OH-gliclazide-glucuronide [cytoplasm]. Transport of D-Glucuronate (in),7-beta-OH-gliclazide-glucuronide, encoded by 511437.3.1940_58.peg or 511437.3.272_58.peg.
- 7-beta-OH-gliclazide [cytoplasm] => 7-beta-OH-gliclazide [extracellular]. beta-glucuronidase reaction product export,7-beta-OH-gliclazide, no gene assigned.
- 7-hydroxy-Efavirenz Glucuronide [extracellular] => 7-hydroxy-Efavirenz Glucuronide [cytoplasm]. transport of D-Glucuronate 7-hydroxy-Efavirenz Glucuronide, encoded by 511437.3.1940_58.peg or 511437.3.272_58.peg.
- 7-hydroxy-Efavirenz [cytoplasm] => 7-hydroxy-Efavirenz [extracellular]. beta-glucuronidase reaction product export 7-hydroxy-Efavirenz, no gene assigned.
- 8,14-Dihydroxyefavirenz Glucuronide [extracellular] => 8,14-Dihydroxyefavirenz Glucuronide [cytoplasm]. transport of D-Glucuronate 8 14-Dihydroxyefavirenz Glucuronide, encoded by 511437.3.1940_58.peg or 511437.3.272_58.peg.
- 8,14-Dihydroxyefavirenz [cytoplasm] => 8,14-Dihydroxyefavirenz [extracellular]. beta-glucuronidase reaction product export 8 14-Dihydroxyefavirenz, no gene assigned.
- 8-hydroxy-Efavirenz Glucuronide [extracellular] => 8-hydroxy-Efavirenz Glucuronide [cytoplasm]. transport of D-Glucuronate 8-hydroxy-Efavirenz Glucuronide, encoded by 511437.3.1940_58.peg or 511437.3.272_58.peg.
- 8-hydroxy-Efavirenz [cytoplasm] => 8-hydroxy-Efavirenz [extracellular]. beta-glucuronidase reaction product export 8-hydroxy-Efavirenz, no gene assigned.
- Acetaldehyde [extracellular] <=> Acetaldehyde [cytoplasm]. Acetaldehyde Reversible Transport, no gene assigned.
- N-acetyl-D-glucosamine [extracellular] + Phosphoenolpyruvate [cytoplasm] => N-acetyl-D-glucosamine 6-phosphate(2-) [cytoplasm] + Pyruvate [cytoplasm]. N-Acetyl-D-glucosamine transport via PEP:Pyr PTS (EC 2.7.1.69), encoded by unknown genes and LBUC_RS08425 and unknown gene.
- Acetaminophen glucuronide [extracellular] => Acetaminophen glucuronide [cytoplasm]. transport of D-Glucuronate Acetaminophen glucuronide, encoded by 511437.3.1940_58.peg or 511437.3.272_58.peg.
- Acetaminophen Glucuronide [extracellular] => Acetaminophen Glucuronide [cytoplasm]. transport of D-Glucuronate Acetaminophen Glucuronide, encoded by 511437.3.1940_58.peg or 511437.3.272_58.peg.
- acetaminophen/ paracetamol [cytoplasm] => acetaminophen/ paracetamol [extracellular]. beta-glucuronidase reaction product export Acetaminophen, no gene assigned.
- Acetyl 4-Aminobenzoylglycine Glucuronide [extracellular] => Acetyl 4-Aminobenzoylglycine Glucuronide [cytoplasm]. transport of D-Glucuronate Acetyl 4-Aminobenzoylglycine Glucuronide, encoded by 511437.3.1940_58.peg or 511437.3.272_58.peg.
- Acetyl 4-Aminobenzoylglycine [cytoplasm] => Acetyl 4-Aminobenzoylglycine [extracellular]. beta-glucuronidase reaction product export Acetyl 4-Aminobenzoylglycine, no gene assigned.
- Acetate [extracellular] <=> Acetate [cytoplasm]. acetate transporter, no gene assigned.
- Adenosylcobalamin [extracellular] + ATP [cytoplasm] + H2O [cytoplasm] => Adenosylcobalamin [cytoplasm] + ADP [cytoplasm] + H+ [cytoplasm] + phosphate [cytoplasm]. Adenosylcobalamin transport via ABC system, encoded by 511437.3.405_57.peg or 511437.3.408_59.peg or 511437.3.409_57.peg or 511437.3.410_58.peg.
- 2-Oxoglutarate [extracellular] + H+ [extracellular] <=> 2-Oxoglutarate [cytoplasm] + H+ [cytoplasm]. 2-oxoglutarate reversible transport via symport, encoded by LBUC_RS00770.
- L-alanyl-L-aspartate [extracellular] + ATP [cytoplasm] + H2O [cytoplasm] => ADP [cytoplasm] + L-alanyl-L-aspartate [cytoplasm] + H+ [cytoplasm] + phosphate [cytoplasm]. L-alanyl-L-aspartate transport via ABC system, encoded by LBUC_RS09415 or LBUC_RS11430 or LBUC_RS09425 or LBUC_RS11420 or LBUC_RS09420 or LBUC_RS11435 or LBUC_RS11415 or LBUC_RS01400 or LBUC_RS01190 or LBUC_RS09435 or LBUC_RS06015 or LBUC_RS09615 or LBUC_RS00315 or LBUC_RS00700 or LBUC_RS00665 or LBUC_RS00550 or LBUC_RS06485.
- L-alanyl-L-glutamine [extracellular] + ATP [cytoplasm] + H2O [cytoplasm] => ADP [cytoplasm] + L-alanyl-L-glutamine [cytoplasm] + H+ [cytoplasm] + phosphate [cytoplasm]. L-alanyl-L-glutamine transport via ABC system, encoded by LBUC_RS11430 or LBUC_RS09415 or LBUC_RS11420 or LBUC_RS09425 or LBUC_RS11435 or LBUC_RS09420 or LBUC_RS11415 or LBUC_RS01190 or LBUC_RS01400 or LBUC_RS09615 or LBUC_RS09435 or LBUC_RS06015 or LBUC_RS00315 or LBUC_RS00700 or LBUC_RS00665 or LBUC_RS00550 or LBUC_RS06485.
- L-alanyl-L-glutamate [extracellular] + ATP [cytoplasm] + H2O [cytoplasm] => ADP [cytoplasm] + L-alanyl-L-glutamate [cytoplasm] + H+ [cytoplasm] + phosphate [cytoplasm]. L-alanyl-L-glutamate transport via ABC system, encoded by LBUC_RS09415 or LBUC_RS11430 or LBUC_RS09425 or LBUC_RS11420 or LBUC_RS11435 or LBUC_RS09420 or LBUC_RS00700 or LBUC_RS00315 or LBUC_RS06015 or LBUC_RS09435 or LBUC_RS09615 or LBUC_RS11415 or LBUC_RS01400 or LBUC_RS01190 or LBUC_RS06485 or LBUC_RS00550 or LBUC_RS00665.
- L-alanylglycine [extracellular] + ATP [cytoplasm] + H2O [cytoplasm] => ADP [cytoplasm] + L-alanylglycine [cytoplasm] + H+ [cytoplasm] + phosphate [cytoplasm]. L-alanylglycine transport via ABC system, encoded by LBUC_RS11430 or LBUC_RS09415 or LBUC_RS09425 or LBUC_RS11420 or LBUC_RS11435 or LBUC_RS09420 or LBUC_RS09435 or LBUC_RS06015 or LBUC_RS09615 or LBUC_RS11415 or LBUC_RS01190 or LBUC_RS01400 or LBUC_RS00700 or LBUC_RS00315 or LBUC_RS00665 or LBUC_RS06485 or LBUC_RS00550.
- L-alanyl-L-histidine [extracellular] + ATP [cytoplasm] + H2O [cytoplasm] => ADP [cytoplasm] + L-alanyl-L-histidine [cytoplasm] + H+ [cytoplasm] + phosphate [cytoplasm]. L-alanyl-L-histidine transport via ABC system, encoded by LBUC_RS09415 or LBUC_RS11430 or LBUC_RS09425 or LBUC_RS11420 or LBUC_RS11435 or LBUC_RS09420 or LBUC_RS06485 or LBUC_RS00550 or LBUC_RS00665 or LBUC_RS00700 or LBUC_RS00315 or LBUC_RS09435 or LBUC_RS06015 or LBUC_RS09615 or LBUC_RS11415 or LBUC_RS01400 or LBUC_RS01190.
- L-alanyl-L-leucine [extracellular] + ATP [cytoplasm] + H2O [cytoplasm] => ADP [cytoplasm] + L-alanyl-L-leucine [cytoplasm] + H+ [cytoplasm] + phosphate [cytoplasm]. L-alanyl-L-leucine transport via ABC system, encoded by LBUC_RS09415 or LBUC_RS11430 or LBUC_RS11420 or LBUC_RS09425 or LBUC_RS09420 or LBUC_RS11435 or LBUC_RS00665 or LBUC_RS00550 or LBUC_RS06485 or LBUC_RS11415 or LBUC_RS01400 or LBUC_RS01190 or LBUC_RS09615 or LBUC_RS06015 or LBUC_RS09435 or LBUC_RS00315 or LBUC_RS00700.
- L-alanine [extracellular] <=> L-alanine [cytoplasm]. Transport of Alanine via Pat4, encoded by 511437.3.75.peg or 511437.3.177.peg or 511437.3.468.peg or 511437.3.1045.peg or 511437.3.1369.peg.
- L-alanyl-L-threonine [extracellular] + ATP [cytoplasm] + H2O [cytoplasm] => ADP [cytoplasm] + L-alanyl-L-threonine [cytoplasm] + H+ [cytoplasm] + phosphate [cytoplasm]. L-alanyl-L-threonine transport via ABC system, encoded by LBUC_RS11430 or LBUC_RS09415 or LBUC_RS11420 or LBUC_RS09425 or LBUC_RS11435 or LBUC_RS09420 or LBUC_RS00665 or LBUC_RS00550 or LBUC_RS06485 or LBUC_RS01190 or LBUC_RS11415 or LBUC_RS01400 or LBUC_RS09435 or LBUC_RS06015 or LBUC_RS09615 or LBUC_RS00315 or LBUC_RS00700.
- Allantoin [extracellular] + H+ [extracellular] <=> Allantoin [cytoplasm] + H+ [cytoplasm]. Allatoin transport in via proton symport, encoded by LBUC_RS01680.
- 4-Hydroxyalprazolam Glucuronide [extracellular] => 4-Hydroxyalprazolam Glucuronide [cytoplasm]. transport of D-Glucuronate 4-Hydroxyalprazolam Glucuronide, encoded by 511437.3.1940_58.peg or 511437.3.272_58.peg.
- 4-Hydroxyalprazolam [cytoplasm] => 4-Hydroxyalprazolam [extracellular]. beta-glucuronidase reaction product export 4-Hydroxyalprazolam, no gene assigned.
- Alpha-Hydroxyalprazolam Glucuronide [extracellular] => Alpha-Hydroxyalprazolam Glucuronide [cytoplasm]. transport of D-Glucuronate Alpha-Hydroxyalprazolam Glucuronide, encoded by 511437.3.1940_58.peg or 511437.3.272_58.peg.
- Alpha-Hydroxyalprazolam [cytoplasm] => Alpha-Hydroxyalprazolam [extracellular]. beta-glucuronidase reaction product export Alpha-Hydroxyalprazolam, no gene assigned.
- Desmethylalfentanil Glucuronide (AM14 Glucuronide) [extracellular] => Desmethylalfentanil Glucuronide (AM14 Glucuronide) [cytoplasm]. transport of D-Glucuronate Desmethylalfentanil Glucuronide (AM14 Glucuronide), encoded by 511437.3.1940_58.peg or 511437.3.272_58.peg.
- Desmethylalfentanil (AM14) [cytoplasm] => Desmethylalfentanil (AM14) [extracellular]. beta-glucuronidase reaction product export Desmethylalfentanil (AM14), no gene assigned.
- AM1c (cyclosporine) [cytoplasm] => AM1c (cyclosporine) [extracellular]. beta-glucuronidase reaction product export AM1c (cyclosporine), no gene assigned.
- AM1c-glucuronide (cyclosporine) [extracellular] => AM1c-glucuronide (cyclosporine) [cytoplasm]. transport of D-Glucuronate AM1c-glucuronide (cyclosporine), encoded by 511437.3.1940_58.peg or 511437.3.272_58.peg.
- N-(4-Hydroxyphenyl)Propanamide Glucuronide (AM5 Glucuronide) [extracellular] => N-(4-Hydroxyphenyl)Propanamide Glucuronide (AM5 Glucuronide) [cytoplasm]. transport of D-Glucuronate N-(4-Hydroxyphenyl)Propanamide Glucuronide (AM5 Glucuronide), encoded by 511437.3.1940_58.peg or 511437.3.272_58.peg.
- N-(4-Hydroxyphenyl)Propanamide (AM5) [cytoplasm] => N-(4-Hydroxyphenyl)Propanamide (AM5) [extracellular]. beta-glucuronidase reaction product export N-(4-Hydroxyphenyl)Propanamide (AM5), no gene assigned.
- Desmethylnoralfentanil Glucuronide (AM6 Glucuronide) [extracellular] => Desmethylnoralfentanil Glucuronide (AM6 Glucuronide) [cytoplasm]. transport of D-Glucuronate Desmethylnoralfentanil Glucuronide (AM6 Glucuronide), encoded by 511437.3.1940_58.peg or 511437.3.272_58.peg.
- Desmethylnoralfentanil (AM6) [cytoplasm] => Desmethylnoralfentanil (AM6) [extracellular]. beta-glucuronidase reaction product export Desmethylnoralfentanil (AM6), no gene assigned.
- Carboxylamiodarone Glucuronide (M19) [extracellular] => Carboxylamiodarone Glucuronide (M19) [cytoplasm]. transport of D-Glucuronate Carboxylamiodarone Glucuronide (M19), encoded by 511437.3.1940_58.peg or 511437.3.272_58.peg.
- Carboxylamiodarone (M12) [cytoplasm] => Carboxylamiodarone (M12) [extracellular]. beta-glucuronidase reaction product export Carboxylamiodarone (M12), no gene assigned.
- Amiodarone Glucuronide (M16) [extracellular] => Amiodarone Glucuronide (M16) [cytoplasm]. transport of D-Glucuronate Amiodarone Glucuronide (M16), encoded by 511437.3.1940_58.peg or 511437.3.272_58.peg.
- Amiodarone [cytoplasm] => Amiodarone [extracellular]. beta-glucuronidase reaction product export Amiodarone, no gene assigned.
- Amantadine M6 Glucuronide [extracellular] => Amantadine M6 Glucuronide [cytoplasm]. transport of D-Glucuronate Amantadine M6 Glucuronide, encoded by 511437.3.1940_58.peg or 511437.3.272_58.peg.
- Oxidation Product Of M3 M6 [cytoplasm] => Oxidation Product Of M3 M6 [extracellular]. beta-glucuronidase reaction product export Oxidation Product Of M3 M6, no gene assigned.
- 4-Aminobenzoylglycine Glucuronide [extracellular] => 4-Aminobenzoylglycine Glucuronide [cytoplasm]. transport of D-Glucuronate 4-Aminobenzoylglycine Glucuronide, encoded by 511437.3.1940_58.peg or 511437.3.272_58.peg.
- 4-Aminobenzoylglycine [cytoplasm] => 4-Aminobenzoylglycine [extracellular]. beta-glucuronidase reaction product export 4-Aminobenzoylglycine, no gene assigned.
- Arbutin [extracellular] + Phosphoenolpyruvate [cytoplasm] => Arbutin 6-phosphate [cytoplasm] + Pyruvate [cytoplasm]. arbutin transport via PEP:Pyr PTS, encoded by unknown genes and LBUC_RS08425.
- L-arabinose [extracellular] + ATP [cytoplasm] + H2O [cytoplasm] => ADP [cytoplasm] + L-arabinose [cytoplasm] + H+ [cytoplasm] + phosphate [cytoplasm]. L-arabinose transport via ABC system (EC 3.6.3.17), no gene assigned.
- L-arabinose [extracellular] + H+ [extracellular] <=> L-arabinose [cytoplasm] + H+ [cytoplasm]. L-arabinose transport via proton symport, encoded by LBUC_RS00785.
- Arsenobetaine [extracellular] + ATP [cytoplasm] + H2O [cytoplasm] => ADP [cytoplasm] + Arsenobetaine [cytoplasm] + H+ [cytoplasm] + phosphate [cytoplasm]. arsenobetaine transport in via ABC system, encoded by unknown gene and LBUC_RS08685 and LBUC_RS08680.
- arsenite [extracellular] <=> arsenite [cytoplasm]. arsenite transport via diffusion, encoded by LBUC_RS12190.
- arsenate [extracellular] <=> arsenate [cytoplasm]. Arsenate transport via permease, encoded by LBUC_RS12190.
- atorvastatin-acid [cytoplasm] => atorvastatin-acid [extracellular]. beta-glucuronidase reaction product export atorvastatin-acid, no gene assigned.
- atorvastatin-acyl-glucuronide / G2 [extracellular] => atorvastatin-acyl-glucuronide / G2 [cytoplasm]. transport of D-Glucuronate atorvastatin-acyl-glucuronide / G2, encoded by 511437.3.1940_58.peg or 511437.3.272_58.peg.
- atorvastatin-ether-glucuronide -G1 [extracellular] => atorvastatin-ether-glucuronide -G1 [cytoplasm]. transport of D-Glucuronate atorvastatin-ether-glucuronide -G1, encoded by 511437.3.1940_58.peg or 511437.3.272_58.peg.
- atorvastatin-lactone-ether-glucuronide / G3 [extracellular] => atorvastatin-lactone-ether-glucuronide / G3 [cytoplasm]. transport of D-Glucuronate atorvastatin-lactone-ether-glucuronide / G3, encoded by 511437.3.1940_58.peg or 511437.3.272_58.peg.
- atorvastatin-lactone [cytoplasm] => atorvastatin-lactone [extracellular]. beta-glucuronidase reaction product export atorvastatin-lactone, no gene assigned.
- Bis-(P-Hydroxy-Phenyl)-Pyridyl-2-Methane Glucuronide [extracellular] => Bis-(P-Hydroxy-Phenyl)-Pyridyl-2-Methane Glucuronide [cytoplasm]. transport of D-Glucuronate Bis-(P-Hydroxy-Phenyl)-Pyridyl-2-Methane Glucuronide, encoded by 511437.3.1940_58.peg or 511437.3.272_58.peg.
- (Bis-(P-Hydroxyphenyl)-Pyridyl-2-Methane [cytoplasm] => (Bis-(P-Hydroxyphenyl)-Pyridyl-2-Methane [extracellular]. beta-glucuronidase reaction product export (Bis-(P-Hydroxyphenyl)-Pyridyl-2-Methane, no gene assigned.
- Cholate [extracellular] + H+ [extracellular] <=> Cholate [cytoplasm] + H+ [cytoplasm]. Bile acid transport, cholate, no gene assigned.
- chenodeoxycholate [extracellular] + H+ [extracellular] <=> chenodeoxycholate [cytoplasm] + H+ [cytoplasm]. Bile acid transport, chenodeoxycholate, no gene assigned.
- BILR 355 [cytoplasm] => BILR 355 [extracellular]. beta-glucuronidase reaction product export BILR 355, no gene assigned.
- BILR M10 [extracellular] => BILR M10 [cytoplasm]. transport of D-Glucuronate BILR M10, encoded by 511437.3.1940_58.peg or 511437.3.272_58.peg.
- BILR M12 [extracellular] => BILR M12 [cytoplasm]. transport of D-Glucuronate BILR M12, encoded by 511437.3.1940_58.peg or 511437.3.272_58.peg.
- BILR M14 [cytoplasm] => BILR M14 [extracellular]. beta-glucuronidase reaction product export BILR M14, no gene assigned.
- BILR M15 [extracellular] => BILR M15 [cytoplasm]. transport of D-Glucuronate BILR M15, encoded by 511437.3.1940_58.peg or 511437.3.272_58.peg.
- BILR M16 [extracellular] => BILR M16 [cytoplasm]. transport of D-Glucuronate BILR M16, encoded by 511437.3.1940_58.peg or 511437.3.272_58.peg.
- BILR M7 [cytoplasm] => BILR M7 [extracellular]. beta-glucuronidase reaction product export BILR M7, no gene assigned.
- Bosentan Glucuronide [extracellular] => Bosentan Glucuronide [cytoplasm]. transport of D-Glucuronate Bosentan Glucuronide, encoded by 511437.3.1940_58.peg or 511437.3.272_58.peg.
- Bosentan [cytoplasm] => Bosentan [extracellular]. beta-glucuronidase reaction product export Bosentan, no gene assigned.
- ATP [cytoplasm] + Biotin [extracellular] + H2O [cytoplasm] => ADP [cytoplasm] + Biotin [cytoplasm] + H+ [cytoplasm] + phosphate [cytoplasm]. Biotin transport via ABC system, encoded by 511437.3.1749_16.peg.
- Benzamide [extracellular] + H+ [extracellular] <=> Benzamide [cytoplasm] + H+ [cytoplasm]. Benzamide transport via proton symport, no gene assigned.
- Benzoic Acid Glucuronide [extracellular] => Benzoic Acid Glucuronide [cytoplasm]. transport of D-Glucuronate Benzoic acid glucuronide, encoded by 511437.3.1940_58.peg or 511437.3.272_58.peg.
- benzoate [cytoplasm] => benzoate [extracellular]. beta-glucuronidase reaction product export Benzoate, no gene assigned.
- S-carboxy ibuprofen glucuronide [extracellular] => S-carboxy ibuprofen glucuronide [cytoplasm]. Transport of D-Glucuronate (in),S-carboxy ibuprofen glucuronide, encoded by 511437.3.1940_58.peg or 511437.3.272_58.peg.
- S-carboxy ibuprofen [cytoplasm] => S-carboxy ibuprofen [extracellular]. beta-glucuronidase reaction product export,S-carboxy ibuprofen, no gene assigned.
- calcium(2+) [extracellular] + H+ [cytoplasm] => calcium(2+) [cytoplasm] + H+ [extracellular]. Calcium transport via proton antiport, irreversible, no gene assigned.
- Carbamazepine Glucuronide [extracellular] => Carbamazepine Glucuronide [cytoplasm]. transport of D-Glucuronate Carbamazepine Glucuronide, encoded by 511437.3.1940_58.peg or 511437.3.272_58.peg.
- Carbamazepine [cytoplasm] => Carbamazepine [extracellular]. beta-glucuronidase reaction product export Carbamazepine, no gene assigned.
- ATP [cytoplasm] + Cadmium [cytoplasm] + H2O [cytoplasm] => ADP [cytoplasm] + Cadmium [extracellular] + H+ [cytoplasm] + phosphate [cytoplasm]. cadmium transport out via ABC system (EC 3.6.3.3, 3.6.3.46), encoded by LBUC_RS01605 or LBUC_RS12490 or LBUC_RS12500 or LBUC_RS09285 or LBUC_RS00890.
- Cadmium [cytoplasm] + H+ [extracellular] + potassium [extracellular] <=> Cadmium [extracellular] + H+ [cytoplasm] + potassium [cytoplasm]. cadmium transport out via antiport, reversible, encoded by LBUC_RS09070.
- potassium [extracellular] <=> potassium [cytoplasm]. potassium transport via uniport reversible (facilitated diffusion), no gene assigned.
- H+ [extracellular] + potassium [cytoplasm] => H+ [cytoplasm] + potassium [extracellular]. potassium proton antiporter irreversible, encoded by LBUC_RS10500 or LBUC_RS10505.
- H+ [extracellular] + potassium [extracellular] + Zinc [cytoplasm] <=> H+ [cytoplasm] + potassium [cytoplasm] + Zinc [extracellular]. Zinc transport out via antiport, encoded by LBUC_RS09070.
- ATP [cytoplasm] + H2O [cytoplasm] + Zinc [extracellular] => ADP [cytoplasm] + H+ [cytoplasm] + phosphate [cytoplasm] + Zinc [cytoplasm]. zinc transport via ABC system (EC 3.6.3.5), encoded by LBUC_RS00995 and LBUC_RS08230 and LBUC_RS08225.
- CD6168 Glucuronide [extracellular] => CD6168 Glucuronide [cytoplasm]. transport of D-Glucuronate CD6168 Glucuronide, encoded by 511437.3.1940_58.peg or 511437.3.272_58.peg.
- CD6168 [cytoplasm] => CD6168 [extracellular]. beta-glucuronidase reaction product export CD6168, no gene assigned.
- cellobiose [extracellular] + Phosphoenolpyruvate [cytoplasm] => 6-Phospho-beta-D-glucosyl-(1,4)-D-glucose [cytoplasm] + Pyruvate [cytoplasm]. cellobiose transport via PEPPyr PTS, encoded by unknown gene and LBUC_RS07745.
- ATP [cytoplasm] + L-cysteinylglycine [extracellular] + H2O [cytoplasm] => ADP [cytoplasm] + L-cysteinylglycine [cytoplasm] + H+ [cytoplasm] + phosphate [cytoplasm]. L-cysteinylglycine transport via ABC system, encoded by LBUC_RS09415 or LBUC_RS11430 or LBUC_RS09425 or LBUC_RS11420 or LBUC_RS09420 or LBUC_RS11435 or LBUC_RS00550 or LBUC_RS06485 or LBUC_RS00665 or LBUC_RS00315 or LBUC_RS00700 or LBUC_RS11415 or LBUC_RS01400 or LBUC_RS01190 or LBUC_RS06015 or LBUC_RS09435 or LBUC_RS09615.
- Chloramphenicol 3-Glucuronide [extracellular] => Chloramphenicol 3-Glucuronide [cytoplasm]. transport of D-Glucuronate Chloramphenicol 3-Glucuronide, encoded by 511437.3.1940_58.peg or 511437.3.272_58.peg.
- Carboxycelecoxib Glucuronide [extracellular] => Carboxycelecoxib Glucuronide [cytoplasm]. transport of D-Glucuronate Carboxycelecoxib Glucuronide, encoded by 511437.3.1940_58.peg or 511437.3.272_58.peg.
- Carboxycelecoxib [cytoplasm] => Carboxycelecoxib [extracellular]. beta-glucuronidase reaction product export Carboxycelecoxib, no gene assigned.
- Celecoxib Glucuronide [extracellular] => Celecoxib Glucuronide [cytoplasm]. transport of D-Glucuronate Celecoxib Glucuronide, encoded by 511437.3.1940_58.peg or 511437.3.272_58.peg.
- Celecoxib [cytoplasm] => Celecoxib [extracellular]. beta-glucuronidase reaction product export Celecoxib, no gene assigned.
- Clopidogrel Carboxylic Acid [cytoplasm] => Clopidogrel Carboxylic Acid [extracellular]. beta-glucuronidase reaction product export Clopidogrel Carboxylic Acid, no gene assigned.
- Clopidogrel Acyl-Beta-D-Glucuronide [extracellular] => Clopidogrel Acyl-Beta-D-Glucuronide [cytoplasm]. transport of D-Glucuronate Clopidogrel Acyl-Beta-D-Glucuronide, encoded by 511437.3.1940_58.peg or 511437.3.272_58.peg.
- CO2 [extracellular] <=> CO2 [cytoplasm]. CO2 Transporter via Diffusion, no gene assigned.
- Co2+ [cytoplasm] <=> Co2+ [extracellular]. cobalt transport in/out via permease (no H+), encoded by LBUC_RS06625 or LBUC_RS06180 or LBUC_RS03100.
- cerivastatin-M1 [cytoplasm] => cerivastatin-M1 [extracellular]. beta-glucuronidase reaction product export cerivastatin-M1, no gene assigned.
- cerivastatin-M23 [cytoplasm] => cerivastatin-M23 [extracellular]. beta-glucuronidase reaction product export cerivastatin-M23, no gene assigned.
- cytosine [extracellular] + H+ [extracellular] => cytosine [cytoplasm] + H+ [cytoplasm]. cytosine transport in via proton symport, encoded by LBUC_RS01680.
- ATP [cytoplasm] + crotonobetaine [extracellular] + H2O [cytoplasm] => ADP [cytoplasm] + crotonobetaine [cytoplasm] + H+ [cytoplasm] + phosphate [cytoplasm]. Crotono-betaine ABC transport, encoded by LBUC_RS08685 and unknown gene and LBUC_RS08680.